# RNA polymerase - Campylobacter jejuni subsp. jejuni 00-2425
KEGG pathway cjei03020
Organism: Campylobacter jejuni subsp. jejuni 00-2425 (Prokaryotes > Bacteria > Campylobacterota > Campylobacter)
Projected from a reference pathway through KEGG orthologs, so not all of it need apply to this organism.
Class: Genetic Information Processing > Transcription

Genes
* N135_00530: DNA-directed RNA polymerase subunit beta [K03043; EC 2.7.7.6]
* N135_00531: DNA-directed RNA polymerase subunit beta' [K03046; EC 2.7.7.6]
* N135_01677: DNA-directed RNA polymerase subunit alpha [K03040; EC 2.7.7.6]
* N135_01306: DNA-directed RNA polymerase subunit omega [K03060; EC 2.7.7.6]
